Riboflavin metabolism in Acinetobacter baumannii strain 470.3355
Subsystem of iCN718 strain model 470.3355, a genome-scale metabolic model of Acinetobacter baumannii strain 470.3355. It holds 10 reactions and 8 genes.

reaction | equation | compartment | EC | gene rule | PMID
GTP cyclohydrolase II | GTP C10H12N5O14P3 + 3 H2O → 2 5 Diamino 6 hydroxy 4 5 phosphoribosylamino pyrimidine C9H14N5O8P + Formate + 2 H+ + Diphosphate | cytosol | - | ABAYE0096 or ABAYE0379 | -
Diaminohydroxyphosphoribosylaminopyrimidine deaminase | 2 5 Diamino 6 hydroxy 4 5 phosphoribosylamino pyrimidine C9H14N5O8P + H2O + H+ → 5-Amino-6-(5'-phosphoribosylamino)uracil + Ammonium | cytosol | - | ABAYE3546 | -
5-amino-6-(5-phosphoribosylamino)uracil reductase | 5-Amino-6-(5'-phosphoribosylamino)uracil + H+ + NADPH → 5-Amino-6-(5'-phosphoribitylamino)uracil + NADP+ | cytosol | 1.1.1.193 | ABAYE3546 | -
Pyrimidine phosphatase | 5-Amino-6-(5'-phosphoribitylamino)uracil + H2O → 4-(1-D-Ribitylamino)-5-aminouracil + Phosphate | cytosol | 3.1.3.-, 3.1.3.104 | - | -
Riboflavin synthase | 4-(1-D-Ribitylamino)-5-aminouracil + 3,4-dihydroxy-2-butanone 4-phosphate → 6,7-Dimethyl-8-(1-D-ribityl)lumazine + 2 H2O + Phosphate | cytosol | 2.5.1.78, 2.5.1.9 | ABAYE0095 | -
Riboflavin synthase | 2 6,7-Dimethyl-8-(1-D-ribityl)lumazine → 4-(1-D-Ribitylamino)-5-aminouracil + Riboflavin C17H20N4O6 | cytosol | 2.5.1.9 | ABAYE3544 | -
Riboflavin kinase | ATP C10H12N5O13P3 + Riboflavin C17H20N4O6 → ADP C10H12N5O10P2 + FMN C17H19N4O9P + H+ | cytosol | 2.7.1.26 | ABAYE3851 | -
FMN adenylyltransferase | ATP C10H12N5O13P3 + FMN C17H19N4O9P + H+ → FAD + Diphosphate | cytosol | 2.7.7.2 | ABAYE3851 | -
3,4-Dihydroxy-2-butanone-4-phosphate synthase | D-Ribulose 5-phosphate → 3,4-dihydroxy-2-butanone 4-phosphate + Formate + H+ | cytosol | 4.1.99.12 | ABAYE0096 or ABAYE2987 | -
Nicotinate-nucleotide dimethylbenzimidazole phosphoribosyltransferase | 5,6-Dimethylbenzimidazole + Nicotinate D-ribonucleotide → N1-(5-Phospho-alpha-D-ribosyl)-5,6-dimethylbenzimidazole + H+ + Nicotinate | cytosol | 2.4.2.21 | ABAYE1993 | -

Genes: ABAYE0096, ABAYE0379, ABAYE3546, ABAYE2987, ABAYE0095, ABAYE3544, ABAYE3851, ABAYE1993